Pathway: O-Antigen nucleotide sugar biosynthesis - Wolbachia endosymbiont of Spodoptera picta
KEGG pathway wes00541
Organism: Wolbachia endosymbiont of Spodoptera picta (Prokaryotes > Bacteria > Alphaproteobacteria > Wolbachia)
The steps and any description are KEGG's general ones. This genome's genes are matched to them by orthology.
Class: Metabolism > Glycan biosynthesis and metabolism

The O-antigen is a repetitive glycan polymer with a repeat unit of two to six sugar residues, and comprises the outermost and immunogenic domain of the lipopolysaccharide (map00540). Most of the sugar residues are derived from nucleotide sugars and the genes for their biosynthesis seem to be well conserved among Gram-negative bacterial species. They include UDP-sugars synthesized from Glc-1P via UDP-Glc or from GlcNAc-1P via UDP-GlcNAc, GDP-sugars synthesized from Fru-6P via GDP-Man, and dTDP-sugars and CDP-sugars synthesized from Glc-1P via dTDP-Glc and CDP-Glc, respectively. CMP-sugars are also synthesized from UDP-GlcNAc. The O-antigen nucleotide sugar biosynthesis genes often form gene clusters with glycosyltransferase genes and other processing genes such as for translocation and polymerization.

Reactions:
  UDP-glucose => UDP-glucuronate. UDP-glucose + H2O + 2 NAD+ <=> UDP-glucuronate + 2 NADH + 2 H+ (R00286, EC 1.1.1.22). Catalysed by UDPglucose 6-dehydrogenase: JKF54_00015, JKF54_01035.
  N-Acetyl-alpha-D-glucosamine 1-phosphate => UDP-N-acetyl-alpha-D-glucosamine. UTP + N-Acetyl-alpha-D-glucosamine 1-phosphate <=> Diphosphate + UDP-N-acetyl-alpha-D-glucosamine (R00416, EC 2.7.7.23). Catalysed by bifunctional UDP-N-acetylglucosamine pyrophosphorylase / glucosamine-1-phosphate N-acetyltransferase: JKF54_04960.

Other genes on the map:
  JKF54_04935: phosphomannomutase/phosphoglucomutase [K01840; EC 5.4.2.8]

Compounds on the reference map, across all species:
UDP-glucose; UDP-N-acetyl-alpha-D-glucosamine; UDP-alpha-D-galactose; D-Fructose 6-phosphate; GDP-mannose; D-Glucose 1-phosphate; CMP-N-acetylneuraminate; UDP-glucuronate; UDP-N-acetyl-D-galactosamine; N-Acetylneuraminate; D-Mannose 6-phosphate; GDP-L-fucose; CDP-glucose; UDP-D-galacturonate; D-Mannose 1-phosphate; N-Acetyl-D-mannosamine; dTDP-4-dehydro-beta-L-rhamnose; dTDP-glucose; UDP-N-acetyl-D-mannosamine; CDP-4-dehydro-6-deoxy-D-glucose; GDP-4-dehydro-6-deoxy-D-mannose; CDP-abequose; UDP-L-iduronate; GDP-6-deoxy-D-talose; GDP-6-deoxy-D-mannose; dTDP-6-deoxy-beta-L-talose; dTDP-L-rhamnose; CDP-3,6-dideoxy-D-glucose; CDP-3,6-dideoxy-D-mannose; UDP-alpha-D-galactofuranose; dTDP-4-amino-4,6-dideoxy-D-glucose; CDP-4-dehydro-3,6-dideoxy-D-glucose; dTDP-4-amino-4,6-dideoxy-D-galactose; N-Acetyl-alpha-D-glucosamine 1-phosphate; UDP-N-acetyl-2-amino-2-deoxy-D-glucuronate; UDP-2-acetamido-4-dehydro-2,6-dideoxyglucose; UDP-2-acetamido-4-amino-2,4,6-trideoxy-alpha-D-glucose; dTDP-4-acetamido-4,6-dideoxy-D-glucose; UDP-N-acetyl-D-mannosaminouronate; dTDP-D-fucose; dTDP-4-oxo-6-deoxy-D-glucose; dTDP-3-oxo-6-deoxy-D-glucose; dTDP-3-amino-3,6-dideoxy-D-glucose; UDP-N-acetyl-D-galactosaminuronic acid; CDP-4-dehydro-3,6-dideoxy-D-glucose epimer; CDP-ascarylose; UDP-2,3-diacetamido-2,3-dideoxy-alpha-D-glucuronate; UDP-2,3-diacetamido-2,3-dideoxy-alpha-D-mannuronate; UDP-2-acetamido-2,6-dideoxy-beta-L-arabino-hexos-4-ulose; dTDP-3-amino-3,6-dideoxy-alpha-D-galactopyranose; dTDP-3-dehydro-6-deoxy-alpha-D-galactopyranose; UDP-4-amino-4,6-dideoxy-N-acetyl-beta-L-altrosamine; UDP-2,4-bis(acetamido)-2,4,6-trideoxy-beta-L-altropyranose; 2,4-Bis(acetamido)-2,4,6-trideoxy-beta-L-altropyranose; Pseudaminic acid; CMP-pseudaminic acid; dTDP-3-acetamido-3,6-dideoxy-alpha-D-galactopyranose; UDP-2-acetamido-3-amino-2,3-dideoxy-alpha-D-glucuronate; UDP-2-acetamido-2-deoxy-alpha-D-ribo-hex-3-uluronate; dTDP-4-acetamido-4,6-dideoxy-alpha-D-galactose; GDP-4-dehydro-3,6-dideoxy-alpha-D-mannose; GDP-beta-L-colitose; GDP-4-amino-4,6-dideoxy-alpha-D-mannose; GDP-4-acetamido-4,6-dideoxy-alpha-D-mannose; dTDP-alpha-D-fucofuranose; UDP-2-acetamido-2,6-dideoxy-beta-L-talose; UDP-2-acetamido-2,6-dideoxy-beta-L-lyxo-4-hexulose; UDP-N-acetyl-beta-L-fucosamine; UDP-2-acetamido-2-deoxy-alpha-D-galacturonamide; UDP-2,3-dideoxy-2-acetamido-3-acetamidino-alpha-D-mannuronic acid; UDP-2-acetamido-4-(D-alanylamino)-2,4,6-trideoxy-alpha-D-glucopyranose; UDP-2-acetamido-4-(D-alanylamino)-2,4,6-trideoxy-alpha-D-mannopyranose; 2-Acetamido-4-(D-alanylamino)-2,4,6-trideoxy-D-mannopyranose; 5-N-Acetyl-7-N-(D-alanyl)-legionaminic acid; CMP-5-N-acetyl-7-N-(D-alanyl)-legionaminic acid; UDP-2,4-diacetamido-2,4,6-trideoxy-beta-L-idose; UDP-2,4-diacetamido-2,4,6-trideoxy-beta-L-gulose; 2,4-Diacetamido-2,4,6-trideoxy-beta-L-gulose; 5,7-Diacetamido-3,5,7,9-tetradeoxy-L-glycero-D-galacto-non-2-ulosonic acid; CMP-5,7-diacetamido-3,5,7,9-tetradeoxy-L-glycero-D-galacto-non-2-ulosonic acid; dTDP-3-acetamido-3,6-dideoxy-alpha-D-glucose; UDP-2-acetamido-2,6-dideoxy-beta-L-mannose; UDP-2-acetamido-2,6-dideoxy-beta-L-glucose; UDP-2-acetamido-2,6-dideoxy-alpha-D-galactose; UDP-2-acetamido-2,6-dideoxy-alpha-D-glucose; UDP-2,6-dideoxy-2-acetamidino-beta-L-galactose; UDP-4-amino-4,6-dideoxy-N-acetyl-beta-L-idosamine; GDP-N-formyl-alpha-D-perosamine; UDP-2-acetamido-4-amino-2,4,6-trideoxy-D-galactose; UDP-2-acetamido-2-deoxy-L-altruronic acid

Related pathways:
  Amino sugar and nucleotide sugar metabolism
